One subsystem of Lahtvee2016 - Automatically generated model for S. cerevisiae - etoh60_1 (BioModels MODEL1511100006), a genome-scale metabolic model of Saccharomyces cerevisiae: 7 reactions.

1. Glutamate 5-kinase, EC 2.7.2.11
   ATP + L-glutamate -> ADP + D-alpha-glutamyl phosphate  (cytosol)

2. Gamma-glutamyl phosphate reductase, EC 1.2.1.41
   NADH + D-alpha-glutamyl phosphate -> NAD(+) + L-glutamate 5-semialdehyde + phosphate  (cytosol)

3. Spontaneous conversion
   L-glutamate 5-semialdehyde <-> (S)-1-pyrroline-5-carboxylate + H2O  (cytosol)

4. Pyrroline-5-carboxylate reductase, EC 1.5.1.2
   NADPH + (S)-1-pyrroline-5-carboxylate -> NADP(+) + L-proline  (cytosol)

5. Gamma-glutamyl phosphate reductase, EC 1.2.1.41
   NADPH + D-alpha-glutamyl phosphate -> NADP(+) + L-glutamate 5-semialdehyde + phosphate  (cytosol)

6. Proline oxidase, mitochondrial, EC 1.5.99.8
   NAD(+) + L-proline -> NADH + (S)-1-pyrroline-5-carboxylate  (mitochondria)

7. Spontaneous conversion
   L-glutamate 5-semialdehyde <-> (S)-1-pyrroline-5-carboxylate + H2O  (mitochondria)

Subsystem: Proline biosynthesis